Triacylglycerol Synthesis in Plasmodium falciparum 3D7
Subsystem of pfal_T (Chenmengpin/computational-biology), a genome-scale metabolic model of Plasmodium falciparum 3D7. It holds 4 reactions and 1 gene.

1. diacylglycerol acyltransferase (DGATpf_16_0_18_0_stcoa)
   diacylglycerol(plasmodium,C16:0,C18:0) + Stearoyl-CoA(n-C18:0CoA) -> 1-hexadecanoyl-2,3-dioctadecanoyl-sn-glycerol + CoenzymeA  (cytosol)
   Genes: DGAT

2. diacylglycerol acyltransferase (DGATpf_18_1_18_2_lnlccoa)
   diacylglycerol(plasmodium,C18:1,C18:2) + linoleiccoenzymeA -> 1-(9Z-octadecenoyl)-2,3-di-(9Z,12Z-octadecadienoyl)-sn-glycerol + CoenzymeA  (cytosol)
   Genes: DGAT

3. diacylglycerol acyltransferase (DGATpf_18_0_18_1_pmtcoa)
   diacylglycerol(plasmodium,C18:0,C18:1) + Palmitoyl-CoA(n-C16:0CoA) -> Triacylglycerol(18:0/18:1(9Z)/16:0)or1-palmitoyl-2-stearoyl-3-oleoyl-glycerol + CoenzymeA  (cytosol)
   Genes: DGAT

4. diacylglycerol acyltransferase (DGATpf_18_0_18_0_ocdcea)
   diacylglycerol(plasmodium,C18:0,C18:0) + Octadecenoyl-CoA(n-C18:1CoA) -> 1,2-dioctadecanoyl-3-(9Z-octadecenoyl)-sn-glycerol + CoenzymeA  (cytosol)
   Genes: DGAT